Pathway: 2-Oxocarboxylic acid metabolism - Peptoniphilus genitalis
KEGG pathway pgk01210
Organism: Peptoniphilus genitalis (Prokaryotes > Bacteria > other Bacillota > Peptoniphilus)
Derived from the reference map by orthology, which does not show that the pathway is active here.
Only part of this genome's gene assignments is listed here.
Class: Pathway map

Reactions
  3-Methyl-2-oxobutanoic acid <=> L-Valine. L-Valine + 2-Oxoglutarate <=> 3-Methyl-2-oxobutanoic acid + L-Glutamate (R01214, EC 2.6.1.42). Catalysed by branched-chain amino acid aminotransferase: M9426_03535.
  (S)-3-Methyl-2-oxopentanoic acid <=> L-Isoleucine. L-Isoleucine + 2-Oxoglutarate <=> (S)-3-Methyl-2-oxopentanoic acid + L-Glutamate (R02199, EC 2.6.1.42). Catalysed by branched-chain amino acid aminotransferase: M9426_03535.
  Pyruvate => Acetyl-CoA. 2 Reduced ferredoxin + Acetyl-CoA + CO2 + 2 H+ <=> 2 Oxidized ferredoxin + Pyruvate + CoA (R01196, EC 1.2.7.1). Catalysed by pyruvate-ferredoxin/flavodoxin oxidoreductase: nifJ (M9426_08150).
  Pyruvate => Acetyl-CoA. Pyruvate + CoA + Oxidized flavodoxin <=> Acetyl-CoA + CO2 + Reduced flavodoxin (R10866, EC 1.2.8.1). Catalysed by pyruvate-ferredoxin/flavodoxin oxidoreductase: nifJ.
  2-Oxobutanoate <=> (S)-2-Aminobutanoate. (S)-2-Aminobutanoate + 2-Oxoglutarate <=> 2-Oxobutanoate + L-Glutamate (R10991, EC 2.6.1.42). Catalysed by branched-chain amino acid aminotransferase: M9426_03535.
  4-Methyl-2-oxopentanoate <=> L-Leucine. L-Leucine + 2-Oxoglutarate <=> 4-Methyl-2-oxopentanoate + L-Glutamate (R01090, EC 2.6.1.42). Catalysed by branched-chain amino acid aminotransferase: M9426_03535.
  Links 2-Oxo-5-methylthiopentanoic acid and Homomethionine. 2-Oxo-5-methylthiopentanoic acid + L-Amino acid <=> Homomethionine + 2-Oxo acid (R08622, EC 2.6.1.-). Catalysed by branched-chain amino acid aminotransferase: M9426_03535.
  Links 2-Oxo-6-methylthiohexanoic acid and Dihomomethionine. 2-Oxo-6-methylthiohexanoic acid + L-Amino acid <=> Dihomomethionine + 2-Oxo acid (R08626, EC 2.6.1.-). Catalysed by branched-chain amino acid aminotransferase: M9426_03535.

Modules complete in this genome
  Pyruvate oxidation, pyruvate => acetyl-CoA (M00307)
